Mannan Metabolism in an organism or community that the file does not name
Subsystem of SRR9205563.asm1 (Gibbons-Lab/2021_microbiome_course_data), a genome-scale metabolic model of an organism or community that the file does not name. It holds 3 reactions and 1 gene.
The model file names no subsystems; reactions are grouped by the subsystem or pathway that their identifiers have in BiGG, VMH, KEGG or MetaCyc, so a group may be only a fragment of its pathway.

1. Mannase (MANA3)
   H2O + Mannotetraose → D-Mannose + Mannotriose (beta-1,4)  (cytosol)
   Genes: k141_48_5
   MetaNetX MNXR101388

2. Mannase (MANA2)
   H2O + Mannotriose (beta-1,4) → D-Mannose + Mannobiose (beta-1,4)  (cytosol)
   Genes: k141_48_5
   MetaNetX MNXR101387

3. Mannase (MANA1)
   H2O + Mannobiose (beta-1,4) → 2 D-Mannose  (cytosol)
   Genes: k141_48_5
   MetaNetX MNXR101386